One subsystem of MegaModel for ASV00120;seqs=250666;samples=667 from 4 members (ModelSEED/MicrobiomeNotebooks), a genome-scale metabolic model of an organism or community that the file does not name: 59 reactions and 58 genes.
The model file names no subsystems; reactions are grouped by the subsystem or pathway that their identifiers have in BiGG, VMH, KEGG or MetaCyc, so a group may be only a fragment of its pathway.

reaction | equation | compartment | EC | gene rule | PMID
N-Acetyl-D-glucosamine transport via PEP:Pyr PTS | N-acetyl-D-glucosamine [extracellular space] + Phosphoenolpyruvate [cytosol] → N-acetyl-D-glucosamine 6-phosphate(2-) [cytosol] + Pyruvate [cytosol] | several | 2.7.1.69 | unknown genes and HMPREF0990_RS05695 and (HMPREF0990_RS00405 or HMPREF0990_RS05695) | -
arbutin transport via PEP:Pyr PTS | Arbutin [extracellular space] + Phosphoenolpyruvate [cytosol] → Arbutin 6-phosphate [cytosol] + Pyruvate [cytosol] | several | - | HMPREF0990_RS05695 and (HMPREF0990_RS10395 or HMPREF0990_RS06795) and (HMPREF0990_RS00405 or HMPREF0990_RS05695) and (HMPREF0990_RS10395 or HMPREF0990_RS06795) and (HMPREF0990_RS10395 or HMPREF0990_RS06795) | -
L-arabinose transport via ABC system | L-arabinose [extracellular space] + ATP [cytosol] + Water [cytosol] → L-arabinose [cytosol] + ADP [cytosol] + proton [cytosol] + hydrogenphosphate [cytosol] | several | 3.6.3.17 | HMPREF0990_RS03395 or HMPREF0990_RS09780 | -
cadmium transport out via ABC system | Cadmium [cytosol] + ATP [cytosol] + Water [cytosol] → Cadmium [extracellular space] + ADP [cytosol] + proton [cytosol] + hydrogenphosphate [cytosol] | several | 3.6.3.3, 3.6.3.46 | HMPREF0990_RS07295 or HMPREF0990_RS11075 or HMPREF0990_RS01620 or HMPREF0990_RS03675 | -
chromate transport out via proton antiport | chromate [cytosol] + proton [extracellular space] ⇌ chromate [extracellular space] + proton [cytosol] | several | - | HMPREF0990_RS12790 | -
iron (II) transport via ABC system | ATP [cytosol] + Fe2+ [extracellular space] + Water [cytosol] → Fe2+ [cytosol] + ADP [cytosol] + proton [cytosol] + hydrogenphosphate [cytosol] | several | - | HMPREF0990_RS08335 or HMPREF0990_RS00905 or HMPREF0990_RS11095 | -
iron (III) transport via ABC system | ATP [cytosol] + Fe3+ [extracellular space] + Water [cytosol] → Fe3+ [cytosol] + ADP [cytosol] + proton [cytosol] + hydrogenphosphate [cytosol] | several | 3.6.3.30 | - | -
Folate Transport via Proton Symport | Folate [extracellular space] + proton [extracellular space] ⇌ Folate [cytosol] + proton [cytosol] | several | - | - | -
D-fructose transport via PEP:Pyr PTS | D-Fructose [extracellular space] + Phosphoenolpyruvate [cytosol] → D-Fructose 1-phosphate [cytosol] + Pyruvate [cytosol] | several | - | (HMPREF0990_RS00405 or HMPREF0990_RS05695) and HMPREF0990_RS12070 and HMPREF0990_RS05695 and HMPREF0990_RS12070 and HMPREF0990_RS12070 | -
Galactitol transport via PEP:Pyr PTS | galactitol [extracellular space] + Phosphoenolpyruvate [cytosol] → Galactitol 1-phosphate [cytosol] + Pyruvate [cytosol] | several | - | (HMPREF0990_RS00405 or HMPREF0990_RS05695) and unknown genes and HMPREF0990_RS05695 and unknown gene | -
D-galactose transport via ABC system | ATP [cytosol] + D-Galactose [extracellular space] + Water [cytosol] → ADP [cytosol] + D-Galactose [cytosol] + proton [cytosol] + hydrogenphosphate [cytosol] | several | 3.6.3.17 | (HMPREF0990_RS00595 or HMPREF0990_RS05000) and HMPREF0990_RS00570 and HMPREF0990_RS00590 | -
D-glucosamine transport via PEP:Pyr PTS | D-Glucosamine [extracellular space] + Phosphoenolpyruvate [cytosol] → D-Glucosamine 6-phosphate [cytosol] + Pyruvate [cytosol] | several | - | (HMPREF0990_RS05695 or HMPREF0990_RS00405) and HMPREF0990_RS05695 | -
D-glucose transport via ABC system | ATP [cytosol] + D-glucose [extracellular space] + Water [cytosol] → ADP [cytosol] + D-glucose [cytosol] + proton [cytosol] + hydrogenphosphate [cytosol] | several | 3.6.3.17 | HMPREF0990_RS03395 or HMPREF0990_RS09780 | -
D-glucose transport via PEP:Pyr PTS | D-glucose [extracellular space] + Phosphoenolpyruvate [cytosol] → D-Glucose 6-phosphate [cytosol] + Pyruvate [cytosol] | several | - | ((HMPREF0990_RS06800 or HMPREF0990_RS05695) and unknown genes or (HMPREF0990_RS05695 and (HMPREF0990_RS06800 or HMPREF0990_RS05695) and (HMPREF0990_RS05695 or HMPREF0990_RS00405) and unknown genes | -
Glycine betaine transport via ABC system | ATP [cytosol] + glycine betaine [extracellular space] + Water [cytosol] → glycine betaine [cytosol] + ADP [cytosol] + proton [cytosol] + hydrogenphosphate [cytosol] | several | - | HMPREF0990_RS02860 | -
Gly-Cys ABC transporter | ATP [cytosol] + Gly-Cys [extracellular space] + Water [cytosol] → ADP [cytosol] + Gly-Cys [cytosol] + proton [cytosol] + hydrogenphosphate [cytosol] | several | - | HMPREF0990_RS01485 or HMPREF0990_RS01480 or HMPREF0990_RS11625 or HMPREF0990_RS01475 | -
Glycyl-L-tyrosine transport via ABC system | ATP [cytosol] + Glycyl-L-tyrosine [extracellular space] + Water [cytosol] → ADP [cytosol] + Glycyl-L-tyrosine [cytosol] + proton [cytosol] + hydrogenphosphate [cytosol] | several | - | HMPREF0990_RS01485 or HMPREF0990_RS01480 or HMPREF0990_RS01475 or HMPREF0990_RS11625 | -
Heme transport via ABC system | ATP [cytosol] + Water [cytosol] + Protoheme [extracellular space] → Protoheme [cytosol] + ADP [cytosol] + proton [cytosol] + hydrogenphosphate [cytosol] | several | 3.6.3.41 | - | -
L-isoleucine transport via ABC system | ATP [cytosol] + Water [cytosol] + L-isoleucine [extracellular space] → ADP [cytosol] + proton [cytosol] + L-isoleucine [cytosol] + hydrogenphosphate [cytosol] | several | - | HMPREF0990_RS09145 or HMPREF0990_RS10840 or HMPREF0990_RS09155 or HMPREF0990_RS09150 or HMPREF0990_RS09160 | -
L-isoleucine reversible transport via proton symport | proton [extracellular space] + L-isoleucine [extracellular space] ⇌ proton [cytosol] + L-isoleucine [cytosol] | several | - | HMPREF0990_RS00825 | -
L-leucine transport via ABC system | ATP [cytosol] + Water [cytosol] + L-leucine [extracellular space] → ADP [cytosol] + proton [cytosol] + L-leucine [cytosol] + hydrogenphosphate [cytosol] | several | - | HMPREF0990_RS09145 or HMPREF0990_RS10840 or HMPREF0990_RS09155 or HMPREF0990_RS09150 or HMPREF0990_RS09160 | -
L-leucine reversible transport via proton symport | proton [extracellular space] + L-leucine [extracellular space] ⇌ proton [cytosol] + L-leucine [cytosol] | several | - | HMPREF0990_RS00825 | -
maltohexaose transport via ABC system | ATP [cytosol] + Water [cytosol] + Maltohexaose [extracellular space] → ADP [cytosol] + proton [cytosol] + Maltohexaose [cytosol] + hydrogenphosphate [cytosol] | several | - | HMPREF0990_RS03395 or HMPREF0990_RS07595 | -
Maltotriose transport via ABC system | ATP [cytosol] + Water [cytosol] + maltotriose [extracellular space] → ADP [cytosol] + proton [cytosol] + maltotriose [cytosol] + hydrogenphosphate [cytosol] | several | 3.6.3 | unknown gene and HMPREF0990_RS03395 and HMPREF0990_RS07595 and unknown gene | -
maltose transport via ABC system | ATP [cytosol] + Water [cytosol] + Maltose [extracellular space] → ADP [cytosol] + proton [cytosol] + Maltose [cytosol] + hydrogenphosphate [cytosol] | several | 3.6.3.19 | HMPREF0990_RS03395 or HMPREF0990_RS03395 or HMPREF0990_RS09780 or (unknown gene and HMPREF0990_RS07595 and unknown gene) | -
maltose transport via PEP:Pyr PTS | Maltose [extracellular space] + Phosphoenolpyruvate [cytosol] → Maltose 6-phosphate [cytosol] + Pyruvate [cytosol] | several | - | unknown genes and HMPREF0990_RS05695 and (HMPREF0990_RS05695 or HMPREF0990_RS00405) | -
D-mannose transport via PEP:Pyr PTS | D-Mannose [extracellular space] + Phosphoenolpyruvate [cytosol] → D-Mannose 6-phosphate [cytosol] + Pyruvate [cytosol] | several | - | HMPREF0990_RS00775 or HMPREF0990_RS07790 or (HMPREF0990_RS05695 and (HMPREF0990_RS07805 or HMPREF0990_RS00770) and HMPREF0990_RS07795 and (HMPREF0990_RS05695 or HMPREF0990_RS00405) and HMPREF0990_RS07800) | -
mannitol transport via PEP:Pyr PTS | D-Mannitol [extracellular space] + Phosphoenolpyruvate [cytosol] → D-Mannitol 1-phosphate [cytosol] + Pyruvate [cytosol] | several | - | HMPREF0990_RS05695 and unknown genes and (HMPREF0990_RS00405 or HMPREF0990_RS05695) and unknown gene | -
manganese transport in via proton symport | proton [extracellular space] + Mn2+ [extracellular space] → Mn2+ [cytosol] + proton [cytosol] | several | - | - | -
L-phenylalanine reversible transport via proton symport | proton [extracellular space] + L-phenylalanine [extracellular space] ⇌ proton [cytosol] + L-phenylalanine [cytosol] | several | - | - | -
phosphate transport via ABC system | ATP [cytosol] + Water [cytosol] + hydrogenphosphate [extracellular space] → ADP [cytosol] + proton [cytosol] + 2 hydrogenphosphate [cytosol] | several | 3.6.3.27 | HMPREF0990_RS08900 and HMPREF0990_RS08905 and HMPREF0990_RS08890 and HMPREF0990_RS08910 | -
L-proline transport via ABC system | ATP [cytosol] + Water [cytosol] + L-proline [extracellular space] → ADP [cytosol] + proton [cytosol] + hydrogenphosphate [cytosol] + L-proline [cytosol] | several | - | HMPREF0990_RS02860 | -
Putrescine-ABC transport | ATP [cytosol] + Water [cytosol] + Putrescine [extracellular space] → ADP [cytosol] + proton [cytosol] + hydrogenphosphate [cytosol] + Putrescine [cytosol] | several | 3.6.3.31 | unknown genes and HMPREF0990_RS03955 and HMPREF0990_RS03965 and unknown gene and HMPREF0990_RS03960 and unknown gene | -
D-ribose transport via ABC system | ATP [cytosol] + Water [cytosol] + D-ribose [extracellular space] → ADP [cytosol] + proton [cytosol] + hydrogenphosphate [cytosol] + D-ribose [cytosol] | several | 3.6.3.17 | unknown gene and (HMPREF0990_RS04995 or HMPREF0990_RS03580) and unknown gene and HMPREF0990_RS03580 | -
salicin transport via PEP:Pyr PTS | Phosphoenolpyruvate [cytosol] + Salicin [extracellular space] → Pyruvate [cytosol] + Salicin 6-phosphate [cytosol] | several | - | HMPREF0990_RS05695 and (HMPREF0990_RS10395 or HMPREF0990_RS06795) and (HMPREF0990_RS05695 or HMPREF0990_RS00405) and (HMPREF0990_RS10395 or HMPREF0990_RS06795) and (HMPREF0990_RS06795 or HMPREF0990_RS10395) | -
L-serine reversible transport via proton symport | proton [extracellular space] + L-serine [extracellular space] ⇌ proton [cytosol] + L-serine [cytosol] | several | - | - | -
sulfate transport in via proton symport | proton [extracellular space] + sulfate [extracellular space] ⇌ sulfate [cytosol] + proton [cytosol] | several | - | - | -
spermidine transport via ABC system | ATP [cytosol] + Water [cytosol] + Spermidine [extracellular space] → Spermidine [cytosol] + ADP [cytosol] + proton [cytosol] + hydrogenphosphate [cytosol] | several | 3.6.3.31 | unknown gene and HMPREF0990_RS03960 and unknown genes and HMPREF0990_RS03955 and HMPREF0990_RS03965 | -
sucrose transport via PEP:Pyr PTS | Phosphoenolpyruvate [cytosol] + Sucrose [extracellular space] → Sucrose 6-phosphate [cytosol] + Pyruvate [cytosol] | several | 2.7.1.69 | unknown gene and HMPREF0990_RS05695 and (HMPREF0990_RS05695 or HMPREF0990_RS00405) and unknown gene | -
L-threonine reversible transport via proton symport | proton [extracellular space] + L-threonine [extracellular space] ⇌ proton [cytosol] + L-threonine [cytosol] | several | - | - | -
trehalose transport via PEP:Pyr PTS | Phosphoenolpyruvate [cytosol] + Trehalose [extracellular space] → Pyruvate [cytosol] + alpha,alpha-Trehalose 6-phosphate [cytosol] | several | 2.7.1.69 | HMPREF0990_RS11000 and HMPREF0990_RS05695 and HMPREF0990_RS11000 and (HMPREF0990_RS05695 or HMPREF0990_RS00405) | -
L-tyrosine reversible transport via proton symport | proton [extracellular space] + L-tyrosine [extracellular space] ⇌ proton [cytosol] + L-tyrosine [cytosol] | several | - | - | -
L-valine transport via ABC system | ATP [cytosol] + Water [cytosol] + L-valine [extracellular space] → ADP [cytosol] + proton [cytosol] + hydrogenphosphate [cytosol] + L-valine [cytosol] | several | - | HMPREF0990_RS09145 or HMPREF0990_RS10840 or HMPREF0990_RS09155 or HMPREF0990_RS09150 or HMPREF0990_RS09160 | -
L-valine reversible transport via proton symport | proton [extracellular space] + L-valine [extracellular space] ⇌ proton [cytosol] + L-valine [cytosol] | several | - | HMPREF0990_RS00825 | -
zinc transport via ABC system | ATP [cytosol] + Water [cytosol] + Zinc [extracellular space] → Zinc [cytosol] + ADP [cytosol] + proton [cytosol] + hydrogenphosphate [cytosol] | several | 3.6.3.5 | HMPREF0990_RS10880 and HMPREF0990_RS10875 and HMPREF0990_RS10870 | -
hydrogen transport | Hydrogen [cytosol] ⇌ Hydrogen [extracellular space] | several | - | - | -
lactose transport via ABC system (import) | ATP [cytosol] + Water [cytosol] + Lactose [extracellular space] → ADP [cytosol] + proton [cytosol] + Lactose [cytosol] + hydrogenphosphate [cytosol] | several | - | - | -
mannotriose transport via ABC transporter | ATP [cytosol] + Water [cytosol] + mannotriose (beta-1,4) [extracellular space] → ADP [cytosol] + proton [cytosol] + mannotriose (beta-1,4) [cytosol] + hydrogenphosphate [cytosol] | several | - | - | -
mannose transport via ABC transporter | ATP [cytosol] + Water [cytosol] + D-Mannose [extracellular space] → ADP [cytosol] + proton [cytosol] + D-Mannose [cytosol] + hydrogenphosphate [cytosol] | several | - | - | -
L-methionine transport via ABC system | ATP [cytosol] + Water [cytosol] + L-methionine [extracellular space] → ADP [cytosol] + proton [cytosol] + L-methionine [cytosol] + hydrogenphosphate [cytosol] | several | - | 411460.6.568_23.peg | -
manganese transport via ABC system | ATP [cytosol] + Water [cytosol] + Mn2+ [extracellular space] → ADP [cytosol] + proton [cytosol] + Mn2+ [cytosol] + hydrogenphosphate [cytosol] | several | 3.6.3.35 | - | -
thiamine transport via ABC system | ATP [cytosol] + Water [cytosol] + Thiamin [extracellular space] → ADP [cytosol] + proton [cytosol] + hydrogenphosphate [cytosol] + Thiamin [cytosol] | several | - | 411460.6.1778_24.peg or 411460.6.1779_25.peg | -
uracil transport in via proton symport | proton [extracellular space] + uracil [extracellular space] → proton [cytosol] + uracil [cytosol] | several | - | 411460.6.peg.1912 | -
xanthine transport in via proton symport | proton [extracellular space] + Xanthine [extracellular space] → proton [cytosol] + Xanthine [cytosol] | several | - | 411460.6.491.peg | -
D-xylose transport via ABC system | ATP [cytosol] + Water [cytosol] + aldehydo-D-xylose [extracellular space] → ADP [cytosol] + proton [cytosol] + hydrogenphosphate [cytosol] + aldehydo-D-xylose [cytosol] | several | - | - | -
Copper transport via ABC system | Cu2+ [extracellular space] + ATP [cytosol] + Water [cytosol] → Cu2+ [cytosol] + ADP [cytosol] + proton [cytosol] + hydrogenphosphate [cytosol] | several | 3.6.3.4 | HMPREF0990_RS01620 or HMPREF0990_RS11075 or HMPREF0990_RS07295 or HMPREF0990_RS03675 | -
Copper export via ATPase | ATP [cytosol] + Cu2+ [cytosol] + Water [cytosol] → ADP [cytosol] + Cu2+ [extracellular space] + proton [cytosol] + hydrogenphosphate [cytosol] | several | 3.6.3, 3.6.3.4 | HMPREF0990_RS03675 or HMPREF0990_RS01620 or HMPREF0990_RS07295 or HMPREF0990_RS11075 | -
magnesium transport via ABC system | ATP [cytosol] + Water [cytosol] + magnesium [extracellular space] → magnesium [cytosol] + ADP [cytosol] + proton [cytosol] + hydrogenphosphate [cytosol] | several | 3.6.3.2 | - | -
magnesium transport in/out via permease (no H+) | magnesium [cytosol] ⇌ magnesium [extracellular space] | several | - | 411460.6.peg.1159 or 411460.6.peg.485 | -

Genes: HMPREF0990_RS05695, HMPREF0990_RS00405, HMPREF0990_RS10395, HMPREF0990_RS06795, HMPREF0990_RS03395, HMPREF0990_RS09780, HMPREF0990_RS07295, HMPREF0990_RS11075, HMPREF0990_RS01620, HMPREF0990_RS03675, HMPREF0990_RS12790, HMPREF0990_RS08335, HMPREF0990_RS00905, HMPREF0990_RS11095, HMPREF0990_RS12070, HMPREF0990_RS00595, HMPREF0990_RS05000, HMPREF0990_RS00570, HMPREF0990_RS00590, HMPREF0990_RS06800, HMPREF0990_RS02860, HMPREF0990_RS01485, HMPREF0990_RS01480, HMPREF0990_RS11625, HMPREF0990_RS01475, HMPREF0990_RS09145, HMPREF0990_RS10840, HMPREF0990_RS09155, HMPREF0990_RS09150, HMPREF0990_RS09160, HMPREF0990_RS00825, HMPREF0990_RS07595, HMPREF0990_RS00775, HMPREF0990_RS07790, HMPREF0990_RS07805, HMPREF0990_RS00770, HMPREF0990_RS07795, HMPREF0990_RS07800, HMPREF0990_RS08900, HMPREF0990_RS08905, HMPREF0990_RS08890, HMPREF0990_RS08910, HMPREF0990_RS03955, HMPREF0990_RS03965, HMPREF0990_RS03960, HMPREF0990_RS04995, HMPREF0990_RS03580, HMPREF0990_RS11000, HMPREF0990_RS10880, HMPREF0990_RS10875, HMPREF0990_RS10870, 411460.6.568_23.peg, 411460.6.peg.1159, 411460.6.peg.485, 411460.6.1778_24.peg, 411460.6.1779_25.peg, 411460.6.peg.1912, 411460.6.491.peg

Subsystem: Transport